One subsystem of 645463.57.PATRIC.KEGGprot.bhi (csbl/cdifficile_diet_interactions), a genome-scale metabolic model of an organism or community that the file does not name: 26 reactions and 43 genes.
The model file names no subsystems; reactions are grouped by the subsystem or pathway that their identifiers have in BiGG, VMH, KEGG or MetaCyc, so a group may be only a fragment of its pathway.
Identifiers like cdc:CD196_2575 are KEGG genes, often of other species, which seem to stand in for this genome's matching genes.

1. L-Cystine L-Cysteine-Lyase (Deaminating), EC 4.4.1.1, 4.4.1.8
   L-Cystine + H2O ⇌ Thiocysteine + NH3 + Pyruvate  (cytosol)
   Genes: cdc:CD196_2575 or cdc:CD196_1806 or cdc:CD196_3217 or cdc:CD196_2817 or cdc:CD196_2330 or cdc:CD196_2537 or fpe:Ferpe_0257

2. 3-Mercaptopyruvate:cyanide sulfurtransferase, EC 2.8.1.2
   Mercaptopyruvate + Sulfite ⇌ Pyruvate + H2S2O3  (cytosol)
   Genes: cdf:CD630_15350

3. Beta-cystathionase, EC 4.4.1.8
   (2R)-2-azaniumyl-4-{[(2R)-2-azaniumyl-2-carboxylatoethyl]sulfanyl}butanoate + H2O → NH3 + Pyruvate + Homocysteine  (cytosol)
   Genes: cdc:CD196_2575 or cdc:CD196_1806 or cdc:CD196_3217 or cdc:CD196_2817 or cdc:CD196_2330 or cdc:CD196_2537 or fpe:Ferpe_0257

4. 5-Methyltetrahydrofolate:L-homocysteine S-methyltransferase, EC 2.1.1.13
   5-Methyltetrahydrofolate + Homocysteine ⇌ L-Methionine + Tetrahydrofolate  (cytosol)
   Genes: cdc:CD196_3388 or eel:EUBELI_01383

5. L-Methionine methanethiol-lyase (deaminating), EC 4.4.1.11
   H2O + L-Methionine → MTTL + NH3 + 2-Oxobutyrate  (cytosol)
   Genes: cdc:CD196_3369 or cdf:CD630_35770 or cbi:CLJ_B0032

6. Methionine Adenosyltransferase, EC 2.5.1.6
   H2O + ATP + L-Methionine → Phosphate + PPi + S-Adenosyl-L-methionine + H+  (cytosol)
   Genes: cdf:CD630_01300

7. DNA (cytosine-5-)-methyltransferase, EC 2.1.1.37
   DNA cytosine + S-Adenosyl-L-methionine ⇌ DNA 5-methylcytosine + S-Adenosyl-homocysteine + H+  (cytosol)
   Genes: blau:DQQ01_14690 or dsw:QR90_05065 or bgx:ESN35_06080 or erwi:GN242_04850 or kan:IMCC3317_00230 or aarg:Aargi30884_20100 or ral:Rumal_2514 or rto:RTO_14860

8. S-Adenosyl-L-homocysteine homocysteinylribohydrolase, EC 3.2.2.9
   H2O + S-Adenosyl-homocysteine ⇌ S-Ribosylhomocysteine + Adenine  (cytosol)
   Genes: cdc:CD196_2447

9. 5'-methylthioadenosine nucleosidase, EC 3.2.2.16, 3.2.2.9
   H2O + 5-Methylthioadenosine ⇌ 5-Methylthio-D-ribose + Adenine  (cytosol)
   Genes: cdc:CD196_2447

10. S-(5-deoxy-D-ribos-5-yl)-L-homocysteine homocysteine-lyase[(4S)-4,5-dihydroxypentan-2,3-dione-forming], EC 4.4.1.21
   S-Ribosylhomocysteine → N-(3-Oxododecanoyl)homoserine lactone + Homocysteine  (cytosol)
   Genes: cdf:CD630_35980

11. ADENOSYLHOMOCYSTEINASE-RXN, EC 3.3.1.1
   H2O + S-Adenosyl-homocysteine ⇌ Homocysteine + Adenosine  (cytosol)
   Genes: prg:RB151_009590

12. Adenosylmethionine Decarboxylase, EC 4.1.1.50
   S-Adenosyl-L-methionine + H+ → CO2 + S-Adenosylmethioninamine  (cytosol)
   Genes: cdf:CD630_08890

13. Putrescine Aminopropyltransferase, EC 2.5.1.16
   S-Adenosylmethioninamine + Putrescine ⇌ Spermidine + H+ + 5-Methylthioadenosine  (cytosol)
   Genes: cdf:CD630_08900

14. S-Adenosylmethioninamine:Spermidine 3-Aminopropyltransferase, EC 2.5.1.16, 2.5.1.22
   Spermine + H+ + 5-Methylthioadenosine ⇌ Spermidine + S-Adenosylmethioninamine  (cytosol)
   Genes: cdf:CD630_08900

15. 2-keto-4-methylthiobutyrate transamination, EC 2.6.1.5, 2.6.1.57
   4-methylthio 2-oxobutyrate + L-Glutamate ⇌ 2-Oxoglutarate + L-Methionine  (cytosol)
   Genes: cdc:CD196_2223 or mdv:C5Q96_00430

16. L-Cysteate:2-oxoglutarate aminotransferase, EC 2.6.1.1
   L-Cysteate + 2-Oxoglutarate ⇌ 3-Sulfopyruvate + L-Glutamate  (cytosol)
   Genes: cdf:CD630_01070 or cdf:CD630_13390 or pdc:CDIF630_03092

17. 3-Sulfino-L-Alanine:2-Oxoglutarate Aminotransferase, EC 2.6.1.1
   3-Sulfinoalanine + 2-Oxoglutarate ⇌ 3-Sulfinopyruvate + L-Glutamate  (cytosol)
   Genes: cdf:CD630_01070 or cdf:CD630_13390 or pdc:CDIF630_03092

18. L-Serine hydro-lyase (deaminating), EC 4.3.1.17
   L-Serine ⇌ Dehydroalanine + H2O  (cytosol)
   Genes: cdf:CD630_32220

19. 3-Mercaptolactate:NAD+ oxidoreductase, EC 1.1.1.27
   3-Mercaptolactate + NAD ⇌ NADH + H+ + Mercaptopyruvate  (cytosol)
   Genes: cdc:CD196_2027

20. 3-Sulfino-L-alanine 4-carboxy-lyase, EC 4.1.1.12
   3-Sulfinoalanine + H+ ⇌ Sulfur dioxide + L-Alanine  (cytosol)
   Genes: cdc:CD196_2360

21. Serine Acetyltransferase, EC 2.3.1.30
   Acetyl-CoA + L-Serine ⇌ CoA + O-Acetyl-L-serine  (cytosol)
   Genes: cdf:CD630_15950 or bsym:CIT39_05030

22. Cysteine Synthase, EC 2.5.1.47, 2.5.1.65
   H2S + O-Acetyl-L-serine → Acetate + L-Cysteine  (cytosol)
   Genes: pfla:Pflav_073950 or cdf:CD630_15940 or cdf:CD630_16650

23. L-Cysteine Hydrogen-Sulfide-Lyase (Deaminating; Pyruvate-Forming), EC 4.1.99.1, 4.4.1.1, 4.4.1.28
   H2O + L-Cysteine → NH3 + Pyruvate + H+ + H2S  (cytosol)
   Genes: cdc:CD196_2575 or cdc:CD196_1806 or cdc:CD196_3217 or cdc:CD196_2817 or mvu:Metvu_0638 or cdc:CD196_2330 or cdc:CD196_2537 or fpe:Ferpe_0257

24. O-Acetyl-L-Homoserine:Hydrogen Sulfide S-(3-Amino-3-Carboxypropyl)Transferase, EC 2.5.1.49, 4.2.99.10
   H2S + O-Acetyl-L-homoserine → Homocysteine + Acetate  (cytosol)
   Genes: cdf:CD630_18250

25. Homoserine O-Succinyltransferase, EC 2.3.1.46
   Succinyl-CoA + L-Homoserine → O-Succinyl-L-homoserine + CoA  (cytosol)
   Genes: cdf:CD630_18260

26. Acetyl-CoA:L-homoserine O-acetyltransferase, EC 2.3.1.31
   Acetyl-CoA + L-Homoserine → CoA + O-Acetyl-L-homoserine  (cytosol)
   Genes: cdf:CD630_18260

Genes: cdf:CD630_18250, cdc:CD196_3388, eel:EUBELI_01383, cdc:CD196_3369, cdf:CD630_35770, cbi:CLJ_B0032, blau:DQQ01_14690, dsw:QR90_05065, bgx:ESN35_06080, erwi:GN242_04850, kan:IMCC3317_00230, aarg:Aargi30884_20100, ral:Rumal_2514, rto:RTO_14860, cdc:CD196_2447, pfla:Pflav_073950, cdf:CD630_15940, cdf:CD630_16650, cdf:CD630_15350, cdc:CD196_2575, cdc:CD196_1806, cdc:CD196_3217, cdc:CD196_2817, mvu:Metvu_0638, cdc:CD196_2330, cdc:CD196_2537, fpe:Ferpe_0257, cdf:CD630_32220, cdf:CD630_08900, cdf:CD630_01300, cdc:CD196_2223, mdv:C5Q96_00430, prg:RB151_009590, cdc:CD196_2027, cdf:CD630_01070, cdf:CD630_13390, pdc:CDIF630_03092, cdf:CD630_35980, cdc:CD196_2360, cdf:CD630_08890, cdf:CD630_15950, bsym:CIT39_05030, cdf:CD630_18260

Subsystem: Cysteine and methionine metabolism